# Biosynthesis of nucleotide sugars - Corynebacterium pseudotuberculosis I19
KEGG pathway cpx01250
Organism: Corynebacterium pseudotuberculosis I19 (Prokaryotes > Bacteria > Actinomycetota > Corynebacterium)
The steps and any description are KEGG's general ones. This genome's genes are matched to them by orthology.
Class: Pathway map

## UDP-MurNAc biosynthesis, Fru-6P => UDP-MurNAc (module M00995, complete in this genome)
(1) D-Fructose 6-phosphate => D-Glucosamine 6-phosphate. L-Glutamine + D-Fructose 6-phosphate <=> L-Glutamate + D-Glucosamine 6-phosphate (R00768, EC 2.6.1.16). Catalysed by glutamine---fructose-6-phosphate transaminase (isomerizing): glmS (CPI19_03910).
(2) D-Glucosamine 6-phosphate => alpha-D-Glucosamine 1-phosphate. alpha-D-Glucosamine 1-phosphate <=> D-Glucosamine 6-phosphate (R02060, EC 5.4.2.10). Catalysed by phosphoglucosamine mutase: CPI19_02065.
(3) alpha-D-Glucosamine 1-phosphate => N-Acetyl-alpha-D-glucosamine 1-phosphate. Acetyl-CoA + alpha-D-Glucosamine 1-phosphate <=> CoA + N-Acetyl-alpha-D-glucosamine 1-phosphate (R05332, EC 2.3.1.157). Catalysed by bifunctional UDP-N-acetylglucosamine pyrophosphorylase / glucosamine-1-phosphate N-acetyltransferase: glmU (CPI19_07975).
(4) N-Acetyl-alpha-D-glucosamine 1-phosphate => UDP-N-acetyl-alpha-D-glucosamine. UTP + N-Acetyl-alpha-D-glucosamine 1-phosphate <=> Diphosphate + UDP-N-acetyl-alpha-D-glucosamine (R00416, EC 2.7.7.23). Catalysed by bifunctional UDP-N-acetylglucosamine pyrophosphorylase / glucosamine-1-phosphate N-acetyltransferase: glmU.
(5) UDP-N-acetyl-alpha-D-glucosamine => UDP-N-acetyl-3-(1-carboxyvinyl)-D-glucosamine. Phosphoenolpyruvate + UDP-N-acetyl-alpha-D-glucosamine <=> UDP-N-acetyl-3-(1-carboxyvinyl)-D-glucosamine + Orthophosphate (R00660, EC 2.5.1.7). Catalysed by UDP-N-acetylglucosamine 1-carboxyvinyltransferase: murA (CPI19_08565).
(6) UDP-N-acetyl-3-(1-carboxyvinyl)-D-glucosamine => UDP-N-acetylmuramate. UDP-N-acetylmuramate + NAD+ <=> UDP-N-acetyl-3-(1-carboxyvinyl)-D-glucosamine + NADH + H+ (R03191, EC 1.3.1.98). Catalysed by UDP-N-acetylmuramate dehydrogenase: CPI19_01310. Alternatively: UDP-N-acetylmuramate + NADP+ <=> UDP-N-acetyl-3-(1-carboxyvinyl)-D-glucosamine + NADPH + H+ (R03192, EC 1.3.1.98). Catalysed by UDP-N-acetylmuramate dehydrogenase: CPI19_01310.

## UDP-Glc biosynthesis, Glc => UDP-Glc (module M00549, complete in this genome)
(1) alpha-D-Glucose => alpha-D-Glucose 6-phosphate. ATP + alpha-D-Glucose <=> ADP + alpha-D-Glucose 6-phosphate (R01786, EC 2.7.1.2). Catalysed by glucokinase: CPI19_04375, CPI19_10420. Alternatively: Polyphosphate + alpha-D-Glucose <=> Polyphosphate + alpha-D-Glucose 6-phosphate (R02189, EC 2.7.1.63). Catalysed by polyphosphate glucokinase: CPI19_05415.
(2) alpha-D-Glucose 6-phosphate => D-Glucose 1-phosphate. D-Glucose 1-phosphate <=> alpha-D-Glucose 6-phosphate (R00959, EC 5.4.2.2). Catalysed by phosphoglucomutase: CPI19_03000.
(3) D-Glucose 1-phosphate => UDP-glucose. UTP + D-Glucose 1-phosphate <=> Diphosphate + UDP-glucose (R00289, EC 2.7.7.9). Catalysed by UTP--glucose-1-phosphate uridylyltransferase: CPI19_08160.

## dTDP-L-Rha biosynthesis, Glc-1P => dTDP-L-Rha (module M00793, complete in this genome)
(1) D-Glucose 1-phosphate => dTDP-glucose. dTTP + D-Glucose 1-phosphate <=> Diphosphate + dTDP-glucose (R02328, EC 2.7.7.24). Catalysed by glucose-1-phosphate thymidylyltransferase: rfbA (CPI19_01200).
(2) dTDP-glucose => dTDP-4-oxo-6-deoxy-D-glucose. dTDP-glucose <=> dTDP-4-oxo-6-deoxy-D-glucose + H2O (R06513, EC 4.2.1.46). Catalysed by dTDP-glucose 4,6-dehydratase: rfbB (CPI19_01210).
(3) dTDP-4-oxo-6-deoxy-D-glucose <=> dTDP-4-dehydro-beta-L-rhamnose (R06514, EC 5.1.3.13). Catalysed by dTDP-4-dehydrorhamnose 3,5-epimerase/reductase: rfbD (CPI19_01205).
(4) dTDP-4-dehydro-beta-L-rhamnose => dTDP-L-rhamnose. dTDP-L-rhamnose + NADP+ <=> dTDP-4-dehydro-beta-L-rhamnose + NADPH + H+ (R02777, EC 1.1.1.133). Catalysed by dTDP-4-dehydrorhamnose 3,5-epimerase/reductase: rfbD.

## GDP-Man biosynthesis, Fru-6P => GDP-Man (module M01000, complete in this genome)
(1) D-Fructose 6-phosphate <=> D-Mannose 6-phosphate. D-Mannose 6-phosphate <=> D-Fructose 6-phosphate (R00772, EC 5.3.1.8). Catalysed by mannose-6-phosphate isomerase: manA (CPI19_02570).
(2) D-Mannose 6-phosphate <=> D-Mannose 1-phosphate (R01818, EC 5.4.2.8). Catalysed by phosphomannomutase: CPI19_00850, CPI19_02390, CPI19_02560.
(3) D-Mannose 1-phosphate => GDP-mannose. GTP + D-Mannose 1-phosphate <=> Diphosphate + GDP-mannose (R00885, EC 2.7.7.13). Catalysed by mannose-1-phosphate guanylyltransferase: CPI19_02535.

## UDP-Gal biosynthesis, Gal => UDP-Gal (module M00554, complete in this genome)
(1) alpha-D-Galactose => alpha-D-Galactose 1-phosphate. ATP + alpha-D-Galactose <=> ADP + alpha-D-Galactose 1-phosphate (R01092, EC 2.7.1.6). Catalysed by galactokinase: CPI19_04035, galK (CPI19_07450).
(2) alpha-D-Galactose 1-phosphate => UDP-alpha-D-galactose. UDP-glucose + alpha-D-Galactose 1-phosphate <=> D-Glucose 1-phosphate + UDP-alpha-D-galactose (R00955, EC 2.7.7.12). Catalysed by UDPglucose--hexose-1-phosphate uridylyltransferase: galT (CPI19_07455).

## UDP-Galf biosynthesis, UDP-Glc => UDP-Galf (module M01004, complete in this genome)
(1) UDP-glucose <=> UDP-alpha-D-galactose (R00291, EC 5.1.3.2). Catalysed by UDP-glucose 4-epimerase: galE (CPI19_05365).
(2) UDP-alpha-D-galactose <=> UDP-alpha-D-galactofuranose (R00505, EC 5.4.99.9). Catalysed by UDP-galactopyranose mutase: glf (CPI19_09955).

## Further reactions
UDP-glucose => UDP-glucuronate. UDP-glucose + H2O + 2 NAD+ <=> UDP-glucuronate + 2 NADH + 2 H+ (R00286, EC 1.1.1.22). Catalysed by UDPglucose 6-dehydrogenase: CPI19_09770.
D-Glucose 1-phosphate => ADP-glucose. ATP + D-Glucose 1-phosphate <=> Diphosphate + ADP-glucose (R00948, EC 2.7.7.27). Catalysed by glucose-1-phosphate adenylyltransferase: glgC (CPI19_07555).
alpha-D-Glucose 6-phosphate <=> D-Fructose 6-phosphate (R13199, EC 5.3.1.9). Catalysed by glucose-6-phosphate isomerase: CPI19_08305.
UDP-L-arabinose <=> UDP-L-arabinofuranose (R09009, EC 5.4.99.9). Catalysed by UDP-galactopyranose mutase: glf.

## Modules complete in this genome
UDP-Glc biosynthesis, Glc => UDP-Glc (M00549)
UDP-Gal biosynthesis, Gal => UDP-Gal (M00554)
dTDP-L-Rha biosynthesis, Glc-1P => dTDP-L-Rha (M00793)
UDP-GlcNAc biosynthesis, prokaryotes, Fru-6P => UDP-GlcNAc (M00909)
UDP-MurNAc biosynthesis, Fru-6P => UDP-MurNAc (M00995)
UDP-Galf biosynthesis, UDP-Glc => UDP-Galf (M01004)
GDP-Man biosynthesis, Fru-6P => GDP-Man (M01000)
